One subsystem of Lactobacillus_mucosae (ChildrenGutMicrobialGEMs), a genome-scale metabolic model of Limosilactobacillus mucosae: 10 reactions.

reaction | equation | compartment | EC | gene rule | PMID
ATP: 4-(Cytidine 5'-diphospho)-2-C-methyl-D-erythritol | ATP + 4--cytidine5-diphospho-2-C-methyl-D-erythritol <=> ADP + 2-phospho-4--cytidine5-diphospho-2-C-methyl-D-erythritol | cyrosol | 2.7.1.148 | - | -
Mevalonate NADP oxidoreductase CoA acylating | 2 H+ + 2 NADPH + HMG-CoA => CoA + 2 NADP + Mevalonic acid | cyrosol | 1.1.1.34 | unknown gene | -
ATP:(R)-mevalonate 5-phosphotransferase | ATP + Mevalonic acid <=> ADP + 5-phosphomevalonate | cyrosol | 2.7.1.36 | - | -
ATP:(R)-5-phosphomevalonate phosphotransferase | ATP + 5-phosphomevalonate <=> ADP + 5-diphosphomevalonate | cyrosol | 2.7.4.2 | - | -
ATP:(R)-5-diphosphomevalonate carboxy-lyase (dehydrating) | ATP + 5-diphosphomevalonate => Isopentenyldiphosphate + ADP + CO2 + Phosphate | cyrosol | 4.1.1.33 | - | -
trans,trans-Farnesyl-diphosphate:isopentenyl-diphosphate | Isopentenyldiphosphate + Farnesyldiphosphate => PPi + Geranylgeranyl diphosphate | cyrosol | 2.5.1.29 | - | -
di-trans,poly-cis-Decaprenyl-diphosphate:isopentenyl-diphosphate | 7 Isopentenyldiphosphate + trans,trans,cis-Geranylgeranyl diphosphate => 7 PPi + Bactoprenyl diphosphate | cyrosol | 2.5.1.31 | - | -
Isopentenyl-diphosphate delta3-delta2-isomerase | Isopentenyldiphosphate <=> DMAPP | cyrosol | 5.3.3.2 | - | -
Dimethylallyl-diphosphate:isopentenyl-diphosphate | Isopentenyldiphosphate + DMAPP => PPi + Geranyldiphosphate | cyrosol | 2.5.1.1 | - | -
Geranyl-diphosphate:isopentenyl-diphosphate geranyltrans-transferase | Isopentenyldiphosphate + Geranyldiphosphate => PPi + Farnesyldiphosphate | cyrosol | 2.5.1.1 | - | -

Subsystem: Terpenoid backbone biosynthesis